SRR9205939.asm1 (Gibbons-Lab/2021_microbiome_course_data): Fatty acid activation
Organism: an organism or community that the file does not name
7 reactions and 7 genes.
The model file names no subsystems; reactions are grouped by the subsystem or pathway that their identifiers have in BiGG, VMH, KEGG or MetaCyc, so a group may be only a fragment of its pathway.

1. Fatty acid  CoA ligase  hexadecanoate (FACOAL160), EC 6.2.1.3
   ATP + CoA + Hexadecanoate (n-C16:0) => AMP + Palmitoyl-CoA (n-C16:0CoA) + Diphosphate  (cytosol)
   Genes: k141_36_34 or k141_5_19 or k141_63_34 or k141_76_42 or k141_7_1 or k141_87_105 or k141_89_7

2. Fatty acid  CoA ligase  hexadecenoate (FACOAL161)
   ATP + CoA + Hexadecenoate (n-C16:1) => AMP + Hexadecenoyl-CoA (n-C16:1CoA) + Diphosphate  (cytosol)
   Genes: k141_36_34 or k141_5_19 or k141_63_34 or k141_76_42 or k141_87_105 or k141_89_7

3. Fatty acid  CoA ligase  octadecanoate (FACOAL180), EC 6.2.1.3
   ATP + CoA + Octadecanoate (n-C18:0) => AMP + Diphosphate + Stearoyl-CoA (n-C18:0CoA)  (cytosol)
   Genes: k141_36_34 or k141_63_34 or k141_76_42 or k141_87_105 or k141_89_7

4. Fatty acid  CoA ligase  octadecenoate (FACOAL181)
   ATP + CoA + Octadecenoate (n-C18:1) => AMP + Octadecenoyl-CoA (n-C18:1CoA) + Diphosphate  (cytosol)
   Genes: k141_36_34 or k141_5_19 or k141_63_34 or k141_76_42 or k141_7_1 or k141_87_105 or k141_89_7

5. Fatty-acid--CoA ligase (FACOAL1812)
   ATP + CoA + Vaccenic acid => AMP + Diphosphate + Vaccenyl coenzyme A  (cytosol)
   Genes: k141_36_34 or k141_76_42

6. Linoleic acid:CoA ligase (AMP-forming) (FACOAL1821), EC 6.2.1.3
   ATP + CoA + Linoleic acid (all cis C18:2) n-6 => AMP + Linoleic coenzyme A + Diphosphate  (cytosol)
   Genes: k141_36_34 or k141_63_34 or k141_76_42 or k141_89_7

7. Fatty-acid--CoA ligase (octanoate) (FACOAL80), EC 6.2.1.3
   ATP + CoA + Octanoate (n-C8:0) => AMP + Octanoyl-CoA (n-C8:0CoA) + Diphosphate  (cytosol)
   Genes: k141_36_34 or k141_63_34 or k141_76_42 or k141_7_1 or k141_89_7